One subsystem of AGORA2 Erysipelotrichaceae bacterium 2 2 44A, a genome-scale metabolic model of Erysipelotrichaceae bacterium 2 2 44A, version 2.01: 4 reactions and 3 genes.

- Dimethylallyl diphosphate + Isopentenyl diphosphate → Geranyl diphosphate + Diphosphate in the cytosol. Dimethylallyltranstransferase (EC 2.5.1.1), encoded by HMPREF9022_RS07945 and unknown genes.
- Geranyl diphosphate + Isopentenyl diphosphate → Farnesyl diphosphate + Diphosphate in the cytosol. Geranyltranstransferase (EC 2.5.1.10), encoded by unknown gene and HMPREF9022_RS07945 and unknown genes.
- Farnesyl diphosphate + Isopentenyl diphosphate → 2-trans,6-trans,10-trans-geranylgeranyl diphosphate(3-) + Diphosphate in the cytosol. Farnesyltranstransferase (EC 2.5.1.29), encoded by HMPREF9022_RS06585.
- Farnesyl diphosphate + Isopentenyl diphosphate → Diphosphate + trans,trans,cis-Geranylgeranyl diphosphate in the cytosol. Farnesyltranstransferase (Trans, Trans, Cis-Geranylgeranyl Diphosphate-Generating) (EC 2.5.1.-), encoded by HMPREF9022_RS07475.

Subsystem: Cholesterol metabolism